One subsystem of AGORA2 Escherichia coli O157 H7 str TW14588, a genome-scale metabolic model of Escherichia coli O157 H7 str TW14588, version 2.01: 17 reactions and 9 genes.

1. 8-amino-7-oxononanoate synthase, EC 2.3.1.47
   L-alanine + H+ + Pimeloyl-CoA ⇌ 8-Amino-7-oxononanoate + CO2 + CoA  (cytosol)
   MetaNetX MNXR733

2. adenosylmethionine-8-amino-7-oxononanoate transaminase, EC 2.6.1.62
   8-Amino-7-oxononanoate + S-Adenosyl-L-methionine ⇌ S-Adenosyl-4-methylthio-2-oxobutanoate + 7,8-Diaminononanoate  (cytosol)
   Genes: 502346.5.340.peg
   MetaNetX MNXR700

3. dethiobiotin synthase, EC 6.3.3.3
   ATP + CO2 + 7,8-Diaminononanoate → ADP + Dethiobiotin + 3 H+ + phosphate  (cytosol)
   Genes: 502346.5.336.peg or 502346.5.5106.peg
   MetaNetX MNXR1455

4. Biotin synthase, EC 2.8.1.6
   S-Adenosyl-L-methionine + Dethiobiotin + Sulfur → Biotin + 5-Deoxyadenosine + H+ + L-methionine  (cytosol)
   Genes: 502346.5.339.peg
   MetaNetX MNXR81823

5. Biotin sulfoxide reductase, EC 1.-.-.-
   d-biotin d-sulfoxide + H+ + NADH → Biotin + H2O + NAD+  (cytosol)
   Genes: ESCCO14588_RS16005
   MetaNetX MNXR26767

6. Biotin sulfoxide reductase, EC 1.-.-.-
   d-biotin d-sulfoxide + H+ + NADPH → Biotin + H2O + NADP+  (cytosol)
   Genes: ESCCO14588_RS16005
   MetaNetX MNXR26768

7. biotin-carboxyl-carrier-protein:carbon-dioxide ligase (ADP-forming)
   Holocarboxylase (biotin covalent bound to Lys residue of apoC) + ATP + Bicarbonate → ADP + Carboxybiotin-carboxyl-carrier protein + H+ + phosphate  (cytosol)
   Genes: ESCCO14588_RS14440 and unknown gene and ESCCO14588_RS18385 and ESCCO14588_RS14445

8. Malonyl-CoA methyltransferase BioC, EC 2.1.1.197
   S-Adenosyl-L-methionine + Malonyl-CoA → S-Adenosyl-L-homocysteine + Malonyl-CoA methyl ester  (cytosol)

9. Malonyl-CoA condensation catalyzed by FabH
   H+ + Malonyl-[acyl-carrier protein] + Malonyl-CoA methyl ester → 3-ketoglutaryl-ACP methyl ester + CO2 + CoA  (cytosol)

10. 3-ketoacyl-ACP-reductase (FabG)
   3-ketoglutaryl-ACP methyl ester + H+ + NADPH → 3-hydroxyglutaryl-ACP methyl ester + NADP+  (cytosol)

11. 3-hydroxyacyl-ACP-dehydratase (FabZ)
   3-hydroxyglutaryl-ACP methyl ester → Enoylglutaryl-ACP methyl ester + H2O  (cytosol)

12. Enoyl-ACP-reductase (FabI)
   Enoylglutaryl-ACP methyl ester + H+ + NADPH → Glutaryl-ACP methyl ester + NADP+  (cytosol)

13. Glutaryl-ACP condensation catalyzed by FabB or FabF
   Glutaryl-ACP methyl ester + H+ + Malonyl-[acyl-carrier protein] → 3-ketopimeloyl-ACP methyl ester + acyl carrier protein + CO2  (cytosol)

14. 3-ketoacyl-ACP-reductase (FabG)
   3-ketopimeloyl-ACP methyl ester + H+ + NADPH → 3-hydroxypimeloyl-ACP methyl ester + NADP+  (cytosol)

15. 3-hydroxyacyl-ACP-dehydratase (FabZ)
   3-hydroxypimeloyl-ACP methyl ester → Enoylpimeloyl-ACP methyl ester + H2O  (cytosol)

16. Enoyl-ACP-reductase (FabI)
   Enoylpimeloyl-ACP methyl ester + H+ + NADPH → NADP+ + Pimeloyl-ACP methyl ester  (cytosol)

17. Cleavage of ester from pimeloyl-ACP methyl ester (BioH), EC 3.1.1.85
   H2O + Pimeloyl-ACP methyl ester → H+ + methanol + Pimeloyl-ACP  (cytosol)
   Genes: 502346.5.2399_4.peg

Genes: 502346.5.340.peg, ESCCO14588_RS16005, ESCCO14588_RS14440, ESCCO14588_RS18385, ESCCO14588_RS14445, 502346.5.339.peg, 502346.5.336.peg, 502346.5.5106.peg, 502346.5.2399_4.peg

Subsystem: Biotin metabolism